Viral life cycle - HIV-1 - Streptococcus pneumoniae D39 (virulent serotype 2)
KEGG pathway spd03250
Organism: Streptococcus pneumoniae D39 (virulent serotype 2) (Prokaryotes > Bacteria > Bacilli > Streptococcus)
The steps and any description are KEGG's general ones. This genome's genes are matched to them by orthology.
Class: Genetic Information Processing > Information processing in viruses

Genes
SPD_0672: peptidyl-prolyl cis-trans isomerase, cyclophilin-type [K03767; EC 5.2.1.8]
